One subsystem of miBC2022_Anaerocaecibacter_muris_CLA_AA_M11-draft (thh32/MiMiC2), a genome-scale metabolic model of an organism or community that the file does not name: 3 reactions and 3 genes.

1. L-serine ammonia-lyase, EC 4.3.1.19, 4.2.1.16
   L-Serine → Pyruvate + NH3  (cytosol)
   Genes: NODE_2_length_399085_cov_448.486211_361491_360550
   KEGG R00220, R00223; MetaNetX MNXR104339

2. L-threonine ammonia-lyase (2-oxobutanoate-forming), EC 4.3.1.19, 4.2.1.16
   L-Threonine → NH3 + 2-Oxobutyrate  (cytosol)
   Genes: NODE_2_length_399085_cov_448.486211_361470_360304
   KEGG R00996; MetaNetX MNXR104714

3. ATP:branched-chain-fatty-acid 1-phosphotransferase, EC 2.7.2.7, 2.7.2.1, 2.7.2.15, 2.7.2.14
   H+ + ATP + Isobutyrate ⇌ ADP + 2-Methylpropionyl phosphate  (cytosol)
   Genes: NODE_5_length_175385_cov_428.275281_165104_163926
   KEGG R04002; MetaNetX MNXR108581

Genes: NODE_2_length_399085_cov_448.486211_361491_360550, NODE_2_length_399085_cov_448.486211_361470_360304, NODE_5_length_175385_cov_428.275281_165104_163926

Subsystem: L-threonine degradation I